Cardiolipin Biosynthesis CL(8:0/i-12:0/i-19:0/i-22:0) (SMP0552889)

Organism: Bos taurus
Category: Metabolite Pathway / Metabolic
Propagated by homology from SMP0375082

Summary
Cardiolipin (CL) is an important component of the inner mitochondrial membrane where it constitutes about 20% of the total lipid composition. It is essential for the optimal function of numerous enzymes that are involved in mitochondrial energy metabolism (Wikipedia). Cardiolipin biosynthesis occurs mainly in the mitochondria, but there also exists an alternative synthesis route for CDP-diacylglycerol that takes place in the endoplasmic reticulum. This second route may supplement this pathway. All membrane-localized enzymes are coloured dark green in the image. First, dihydroxyacetone phosphate (or glycerone phosphate) from glycolysis is used by the cytosolic enzyme glycerol-3-phosphate dehydrogenase [NAD(+)] to synthesize sn-glycerol 3-phosphate. Second, the mitochondrial outer membrane enzyme glycerol-3-phosphate acyltransferase esterifies an acyl-group to the sn-1 position of sn-glycerol 3-phosphate to form 1-acyl-sn-glycerol 3-phosphate (lysophosphatidic acid or LPA). Third, the enzyme 1-acyl-sn-glycerol-3-phosphate acyltransferase converts LPA into phosphatidic acid (PA or 1,2-diacyl-sn-glycerol 3-phosphate) by esterifying an acyl-group to the sn-2 position of the glycerol backbone. PA is then transferred to the inner mitochondrial membrane to continue cardiolipin synthesis. Fourth, magnesium-dependent phosphatidate cytidylyltransferase catalyzes the conversion of PA into CDP-diacylglycerol. Fifth, CDP-diacylglycerol--glycerol-3-phosphate 3-phosphatidyltransferase synthesizes phosphatidylglycerophosphate (PGP). Sixth, phosphatidylglycerophosphatase and protein-tyrosine phosphatase dephosphorylates PGP to form phosphatidylglycerol (PG). Last, cardiolipin synthase catalyzes the synthesis of cardiolipin by transferring a phosphatidyl group from a second CDP-diacylglycerol to PG. It requires a divalent metal cation cofactor.

Reactions among these elements
1. Dihydroxyacetone phosphate + NADH => Glycerol 3-phosphate + NAD; catalyst: Glycerol-3-phosphate dehydrogenase [NAD(+)], cytoplasmic (GPD1)
2. Octanoyl-CoA + Glycerol 3-phosphate => Coenzyme A + LysoPA(8:0/0:0); catalyst: Glycerol-3-phosphate acyltransferase (GNPAT)
3. LysoPA(8:0/0:0) + Isododecanoyl-CoA => Coenzyme A + PA(8:0/i-12:0); catalyst: 1-Acyl-sn-glycerol-3-phosphate acyltransferase epsilon

Proteins
Glycerol-3-phosphate dehydrogenase [NAD(+)], cytoplasmic (GPD1, Q5EA88); Glycerol-3-phosphate dehydrogenase [NAD(+)], cytoplasmic (GPD1, Q2HJE6); Phosphatidate cytidylyltransferase 2 (CDS2, A0JNC1); CDP-diacylglycerol--glycerol-3-phosphate 3-phosphatidyltransferase, mitochondrial (PGS1, Q2KJ28); Glycerol-3-phosphate acyltransferase; 1-Acyl-sn-glycerol-3-phosphate acyltransferase epsilon; Phosphatidylglycerophosphatase and protein-tyrosine phosphatase 1; Cardiolipin synthase

Genes in the diagram
GPAM, AGPAT4, PTPMT1, CRLS1

Metabolites
CDP-DG(i-19:0/i-22:0); Coenzyme A; Cytidine monophosphate; Cytidine triphosphate; Dihydroxyacetone phosphate; Glycerol 3-phosphate; Hydrogen Ion; Isododecanoyl-CoA; LysoPA(8:0/0:0); NAD; NADH; Octanoyl-CoA; PA(8:0/i-12:0); PG(16:0/16:0); Phosphate; Pyrophosphate; Water

References
PMID 16305752, PMID 16276094, PMID 19393038